glutaminyl-tRNAgln biosynthesis via transamidation in an organism or community that the file does not name
Subsystem of filtered-Reactions.tbl (DriesClose/Validation-PaRMMoSaHN), a genome-scale metabolic model of an organism or community that the file does not name. It holds 3 reactions and 2 genes.

1. L-Glutamine amidohydrolase (rxn00189_c0), EC 3.5.1.38, 3.5.1.2
   H2O + L-Glutamine => NH3 + L-Glutamate  (cytosol)
   Genes: KMAKEL_18050
   KEGG R00256; MetaNetX MNXR100030

2. L-Glutamate:tRNA(Glu) ligase (AMP-forming) (rxn06937_c0), EC 6.1.1.17
   ATP + L-Glutamate + tRNA-Glu => H+ + AMP + PPi + L-Glutamyl-tRNA-Glu  (cytosol)
   Genes: KMAKEL_15505
   KEGG R05578; MetaNetX MNXR100295

3. D-Glutamine amidohydrolase (rxn01153_c0), EC 3.5.1.38, 3.5.1.2
   H2O + D-Glutamine => NH3 + D-Glutamate  (cytosol)
   Genes: KMAKEL_18050
   KEGG R01579; MetaNetX MNXR107063

Genes: KMAKEL_18050, KMAKEL_15505